One subsystem of 888727.210 (emmamglass/PATHGENN), a genome-scale metabolic model of Eubacterium sulci ATCC 35585: 24 reactions.
The model file names no subsystems; reactions are grouped by the subsystem or pathway that their identifiers have in BiGG, VMH, KEGG or MetaCyc, so a group may be only a fragment of its pathway.

- L-Tryptophan [extracellular] → L-Tryptophan [cytosol]. tryptophan uptake, no gene assigned.
- L-Isoleucine [extracellular] → L-Isoleucine [cytosol]. L-isoleucine transport via diffusion (extracellular to periplasm), no gene assigned.
- Cl- [extracellular] → Cl- [cytosol]. chloride (Cl-1) transport via diffusion (extracellular to periplasm), no gene assigned.
- L-Threonine [extracellular] → L-Threonine [cytosol]. L-threonine transport via diffusion (extracellular to periplasm), no gene assigned.
- L-Methionine [extracellular] → L-Methionine [cytosol]. L-methionine transport via diffusion (extracellular to periplasm), no gene assigned.
- L-Tyrosine [extracellular] → L-Tyrosine [cytosol]. L-tyrosine transport via diffusion (extracellular to periplasm), no gene assigned.
- L-Histidine [extracellular] → L-Histidine [cytosol]. L-histidine transport via diffusion (extracellular to periplasm), no gene assigned.
- L-Cysteine [extracellular] → L-Cysteine [cytosol]. L-cysteine transport via diffusion (extracellular to periplasm), no gene assigned.
- Ca2+ [extracellular] → Ca2+ [cytosol]. calcium (Ca+2) transport via diffusion (extracellular to periplasm), no gene assigned.
- Co2+ [extracellular] → Co2+ [cytosol]. cobalt (Co+2) transport via diffusion (extracellular to periplasm), no gene assigned.
- L-Asparagine [extracellular] → L-Asparagine [cytosol]. Trans-Rxnbwi-115362.Ce.Maizeexp.Asn_Asn, no gene assigned.
- L-Phenylalanine [extracellular] → L-Phenylalanine [cytosol]. L-phenylalanine transport via diffusion (extracellular to periplasm), no gene assigned.
- L-Valine [extracellular] → L-Valine [cytosol]. Trans-Rxnbwi-115362.Ce.Maizeexp.Val_Val, no gene assigned.
- L-Proline [extracellular] → L-Proline [cytosol]. L-proline transport via diffusion (extracellular to periplasm), no gene assigned.
- Mg [extracellular] → Mg [cytosol]. magnesium transport in/out via permease (no H+) (EC 1.A.35.-.-), no gene assigned.
- Mn2+ [extracellular] → Mn2+ [cytosol]. manganese transport in via permease (no H+), no gene assigned.
- Glycine [extracellular] + Na+ [extracellular] → Glycine [cytosol] + Na+ [cytosol]. glycine transport in via sodium symport (periplasm), no gene assigned.
- K+ [extracellular] → K+ [cytosol]. Potassium uptake (EC 1.A.1.-.-), no gene assigned.
- D-Glucose [extracellular] → D-Glucose [cytosol]. glucose transport via diffusion (extracellular to periplasm), no gene assigned.
- L-Glutamate [extracellular] + L-Aspartate [extracellular] → L-Glutamate [cytosol] + L-Aspartate [cytosol]. aspartate-glutamate peroxisomal shuttle, no gene assigned.
- L-Lysine [extracellular] → L-Lysine [cytosol]. L-lysine transport via diffusion (extracellular to periplasm), no gene assigned.
- L-Arginine [extracellular] + L-Glutamine [extracellular] → L-Arginine [cytosol] + L-Glutamine [cytosol]. sodium independent glutamine/arginine exchange, no gene assigned.
- L-Leucine [extracellular] → L-Leucine [cytosol]. L-leucine transport via diffusion (extracellular to periplasm), no gene assigned.
- L-Serine [extracellular] → L-Serine [cytosol]. L-serine transport via diffusion (extracellular to periplasm), no gene assigned.

Subsystem: Transport